1778.15 (emmamglass/ProbioticsAndWomensHealth): Ascorbate and aldarate metabolism
Organism: Mycobacterium gordonae
8 reactions and 20 genes.
The model file names no subsystems; reactions are grouped by the subsystem or pathway that their identifiers have in BiGG, VMH, KEGG or MetaCyc, so a group may be only a fragment of its pathway.
Gene identifiers with a prefix, such as mkn:MKAN_09825, appear to be sequence matches in KEGG and can belong to other species.

1. D-Glucuronolactone:NAD+ oxidoreductase (rxn02122_c), EC 1.2.1.3
   Glucurone + 2 H2O + NAD <-> D-Glucarate + NADH + 3 H+  (cytosol)
   Genes: mkn:MKAN_09825 or mir:OCQ_12480 or mav:MAV_0713 or mrh:MycrhN_0082 or mll:B1R94_13695 or mmi:MMAR_0472 or msg:MSMEI_0320 or mia:OCU_11780 or rop:ROP_pROB01-04030 or mhad:B586_01640 or mkn:MKAN_22845 or mkn:MKAN_05790

2. L-ascorbate 6-phosphate lactonase (rxn07492_c), EC 3.1.1.-
   L-Ascorbate 6-phosphate + H2O <-> 3-keto-L-gulonate-6-phosphate  (cytosol)
   Genes: chit:FW415_18370 or pbk:Back11_20440

3. L-Gulono-1,4-lactone lactonohydrolase (rxn32924_c), EC 3.1.1.17, 3.1.1.25
   L-Gulonolactone + H2O <-> Gulonate + H+  (cytosol)
   Genes: gba:J421_5396 or mye:AB431_25670

4. D-galactarate hydro-lyase (rxn32599_c), EC 4.2.1.42
   D-Mucic acid -> 5-Dehydro-4-deoxy-D-glucarate + H2O  (cytosol)
   Genes: nah:F5544_18975

5. AA oxidase (rxn38163_c), EC 1.10.3.3
   2 L-Ascorbate + O2 + 2 H+ -> 2 Dehydroascorbate + 2 H2O  (cytosol)
   Genes: mpsy:CEK71_08100

6. L-Arabinono-1,4-lactone lactonohydrolase (rxn01830_c), EC 3.1.1.15
   L-Arabinono-1,4-lactone + H2O <-> L-Arabinonate + H+  (cytosol)
   Genes: bho:D560_0574

7. L-Gulono-1,4-Lactone:Oxygen 2-Oxidoreductase (rxn02279_c), EC 1.1.3.8
   O2 + L-Gulonolactone -> L-xylo-Hexulonolactone + H2O2  (cytosol)
   Genes: riv:Riv7116_6302

8. rxn00449 (rxn00449_c), EC 1.1.3.8
   L-Ascorbate + H+ <-> L-xylo-Hexulonolactone  (cytosol)
   Genes: riv:Riv7116_6302

Genes: mkn:MKAN_09825, mir:OCQ_12480, mav:MAV_0713, mrh:MycrhN_0082, mll:B1R94_13695, mmi:MMAR_0472, msg:MSMEI_0320, mia:OCU_11780, rop:ROP_pROB01-04030, mhad:B586_01640, mkn:MKAN_22845, mkn:MKAN_05790, chit:FW415_18370, pbk:Back11_20440, gba:J421_5396, mye:AB431_25670, nah:F5544_18975, mpsy:CEK71_08100, bho:D560_0574, riv:Riv7116_6302